Organism: Chlamydia trachomatis
Category: Metabolite Pathway / Metabolic
Propagated by homology from SMP0653543

Summary
The metabolism of 1-Acyl-sn-glycero-3-phosphoethanolamine compounds represents a tightly coordinated sequence of biosynthetic and degradative processes that connect lipid metabolism with central carbon pathways such as glycolysis. The pathway typically begins with the formation of glycerol 3-phosphate, generated through the NADPH-dependent reduction of dihydroxyacetone phosphate (DHAP) by glycerol-3-phosphate dehydrogenase, linking the lipid pathway to glycolytic intermediates. This glycerol 3-phosphate then serves as a foundational scaffold for phospholipid biosynthesis. In the first acylation step, glycerol-3-phosphate acyltransferase transfers an acyl group from a corresponding acyl-CoA (such as lauroyl-, myristoyl-, or palmitoyl-CoA) to the sn-1 position, producing a lysophosphatidic acid (LysoPA) species. A second acyl chain, typically unsaturated, is added at the sn-2 position by 1-acylglycerol-3-phosphate O-acyltransferase, forming a fully acylated phosphatidic acid (PA). This PA is then activated by CDP-diglyceride synthetase using cytidine triphosphate (CTP) to yield CDP-diacylglycerol (CDP-DG), a key intermediate in the biosynthesis of phospholipids. Through the action of phosphatidylserine synthase, L-serine is incorporated to form phosphatidylserine (PS), which is subsequently decarboxylated by phosphatidylserine decarboxylase to produce phosphatidylethanolamine (PE). This PE can then undergo N-acylation of its ethanolamine headgroup, catalyzed by phospholipase A1, which transfers an additional acyl group (often saturated) from an acyl-CoA to form 1-Acyl-sn-glycero-3-phosphoethanolamine (N-acyl-PE). At this point, the N-acyl-PE molecule may function as a membrane-associated signaling or structural lipid. However, it can also be routed back into central metabolism. Glycerophosphoryl diester phosphodiesterase hydrolyzes the compound to yield 1-acyl-sn-glycerol 3-phosphate, ethanolamine, and a proton. The liberated ethanolamine is further catabolized by ethanolamine ammonia-lyase, which converts it into acetaldehyde and ammonia. Acetaldehyde is then oxidized by acetaldehyde dehydrogenase in the presence of NAD⁺ and Coenzyme A to form acetyl-CoA, a core metabolic intermediate that feeds directly into the TCA cycle or glycolysis via the acetyl-CoA.

Pathway: 2-Acyl-sn-glycero-3-phosphoglycerol (N-C18:1) metabolism (SMP0700402)